iBsu1147_modify-checkpoint (tibbdc/ecBSU1): Tyrosine, Tryptophan, and Phenylalanine Metabolism
Organism: Bacillus subtilis subsp. subtilis str. 168
17 reactions and 19 genes.
The model file names no subsystems; reactions are grouped by the subsystem or pathway that their identifiers have in BiGG, VMH, KEGG or MetaCyc, so a group may be only a fragment of its pathway.

- 2-Oxoglutarate + L-Phenylalanine <=> L-Glutamate + Phenylpyruvate in the cytosol. Aspartate/tyrosine/aromatic aminotransferase;Biosynthetic Aromatic amino acid aminotransferase beta (EC 2.6.1.57)|Histidinol-phosphate aminotransferase (EC 2.6.1.9)(BSU22620), encoded by hisC [BSU22620] or yhdR [BSU09570].
- 2-Oxoglutarate + L-Tyrosine <=> 3-(4-Hydroxyphenyl)pyruvate + L-Glutamate in the cytosol. Aspartate/tyrosine/aromatic aminotransferase;Biosynthetic Aromatic amino acid aminotransferase beta (EC 2.6.1.57)|Histidinol-phosphate aminotransferase (EC 2.6.1.9)(BSU22620), encoded by hisC [BSU22620] or yhdR [BSU09570].
- Chorismate + L-Glutamine => Anthranilate + L-Glutamate + H+ + Pyruvate in the cytosol. Anthranilate synthase, aminase component (EC 4.1.3.27);Anthranilate synthase, amidotransferase component (EC 4.1.3.27)|Para-aminobenzoate synthase, amidotransferase component (EC 2.6.1.85)(BSU00750), encoded by pabA [BSU00750] and trpE [BSU22680].
- Anthranilate + 5-Phospho-alpha-D-ribose 1-diphosphate => Pyrophosphate + N-(5-Phospho-D-ribosyl)anthranilate in the cytosol. Anthranilate phosphoribosyltransferase (EC 2.4.2.18), encoded by trpD [BSU22670].
- N-(5-Phospho-D-ribosyl)anthranilate <=> 1-(2-Carboxyphenylamino)-1'-deoxy-D-ribulose 5'-phosphate in the cytosol. Phosphoribosylanthranilate isomerase (EC 5.3.1.24), encoded by trpF [BSU22650].
- 1-(2-Carboxyphenylamino)-1'-deoxy-D-ribulose 5'-phosphate + H+ => Indoleglycerol phosphate + CO2 + H2O in the cytosol. Indole-3-glycerol phosphate synthase (EC 4.1.1.48), encoded by trpC [BSU22660].
- Indoleglycerol phosphate <=> (2R)-2-Hydroxy-3-(phosphonooxy)-propanal + Indole in the cytosol. Tryptophan synthase alpha chain (EC 4.2.1.20);Tryptophan synthase beta chain (EC 4.2.1.20)(BSU22640), encoded by trpA [BSU22630] and trpB [BSU22640].
- Indole + L-Serine <=> H2O + L-Tryptophan in the cytosol. Tryptophan synthase alpha chain (EC 4.2.1.20);Tryptophan synthase beta chain (EC 4.2.1.20)(BSU22640), encoded by trpA [BSU22630] and trpB [BSU22640].
- Chorismate => Prephenate in the cytosol. Chorismate mutase II (EC 5.4.99.5);Chorismate mutase (EC 5.4.99.5)(BSU27910);2-keto-3-deoxy-D-arabino-heptulosonate-7-phosphate synthase I beta (EC 2.5.1.54)|Chorismate mutase I (EC 5.4.99.5)(BSU29750), encoded by aroH [BSU22690] or thrR [BSU27910] or aroX [BSU29750].
- H+ + Prephenate => CO2 + H2O + Phenylpyruvate in the cytosol. Prephenate dehydratase (EC 4.2.1.51), encoded by pheA [BSU27900].
- D-Erythrose 4-phosphate + H2O + Phosphoenolpyruvate => 2-Dehydro-3-deoxy-D-arabino-heptonate 7-phosphate + H+ + Orthophosphate in the cytosol. 2-keto-3-deoxy-D-arabino-heptulosonate-7-phosphate synthase I beta (EC 2.5.1.54)|Chorismate mutase I (EC 5.4.99.5), encoded by aroX [BSU29750].
- 2-Dehydro-3-deoxy-D-arabino-heptonate 7-phosphate => 3-Dehydroquinate + H+ + Orthophosphate in the cytosol. 3-dehydroquinate synthase (EC 4.2.3.4), encoded by aroB [BSU22700].
- 3-Dehydroquinate => 3-Dehydroshikimate + H2O in the cytosol. 3-dehydroquinate dehydratase I (EC 4.2.1.10);3-dehydroquinate dehydratase II (EC 4.2.1.10)(BSU24470), encoded by aroC [BSU23080] or yqhS [BSU24470].
- NADP+ + Shikimate <=> 3-Dehydroshikimate + H+ + NADPH in the cytosol. Shikimate 5-dehydrogenase I alpha (EC 1.1.1.25), encoded by aroE [BSU25660].
- H2O + H+ + 2-Phenylacetamide <=> NH3 + Phenyl acetate in the cytosol. Aliphatic amidase amiE (EC 3.5.1.4), encoded by mtnU [BSU13570].
- H2O + Indole-3-acetamide => Indole-3-acetate + NH3 in the cytosol. Aliphatic amidase amiE (EC 3.5.1.4), encoded by mtnU [BSU13570].
- Phosphoenolpyruvate + Shikimate 3-phosphate <=> 5-O-(1-Carboxyvinyl)-3-phosphoshikimate + H+ + Orthophosphate in the cytosol. 5-Enolpyruvylshikimate-3-phosphate synthase (EC 2.5.1.19), encoded by aroA [BSU22600].

Genes: trpA, trpB, hisC, yhdR, pabA, trpE, trpD, pheA, aroH, thrR, aroX, aroE, mtnU, aroB, aroC, yqhS, aroA, trpC, trpF